One subsystem of EMBL GEMs Vagococcus fluvialis bH819, a genome-scale metabolic model of Vagococcus fluvialis bH819: 102 reactions and 35 genes.
The model file names no subsystems; reactions are grouped by the subsystem or pathway that their identifiers have in BiGG, VMH, KEGG or MetaCyc, so a group may be only a fragment of its pathway.

- Acetoacetyl-ACP + H+ + NADPH <=> (3R)-3-Hydroxyacyl-[acyl-carrier protein] + NADP+ in the cytosol. 3-oxoacyl-[acyl-carrier-protein] reductase (n-C4:0) (EC 1.1.1.100), encoded by WP_086951400.1 or WP_086952418.1.
- (3R)-3-Hydroxyacyl-[acyl-carrier protein] => But-2-enoyl-[acyl-carrier protein] + H2O in the cytosol. 3-hydroxyacyl-[acyl-carrier-protein] dehydratase (n-C4:0) (EC 4.2.1.58), encoded by WP_086952421.1.
- But-2-enoyl-[acyl-carrier protein] + H+ + NADH => Butyryl-ACP (n-C4:0ACP) + NAD+ in the cytosol. Enoyl-[acyl-carrier-protein] reductase (NADH) (n-C4:0) (EC 2.3.1.-), encoded by WP_086952416.1.
- Butyryl-ACP (n-C4:0ACP) + H+ + Malonyl-[acyl-carrier protein] => 3-Oxohexanoyl-[acyl-carrier protein] + Acyl carrier protein + CO2 in the cytosol. 3-oxoacyl-[acyl-carrier-protein] synthase (n-C6:0) (EC 2.3.1.86), encoded by WP_086952414.1 or WP_086952419.1.
- 3-Oxohexanoyl-[acyl-carrier protein] + H+ + NADPH <=> (R)-3-Hydroxyhexanoyl-[acyl-carrier protein] + NADP+ in the cytosol. 3-oxoacyl-[acyl-carrier-protein] reductase (n-C6:0) (EC 2.3.1.86), encoded by WP_086951400.1 or WP_086952418.1.
- (R)-3-Hydroxyhexanoyl-[acyl-carrier protein] => H2O + Trans-Hex-2-enoyl-[acyl-carrier protein] in the cytosol. 3-hydroxyacyl-[acyl-carrier-protein] dehydratase (n-C6:0) (EC 4.2.1.59), encoded by WP_086952421.1.
- H+ + NADH + Trans-Hex-2-enoyl-[acyl-carrier protein] => Hexanoyl-ACP (n-C6:0ACP) + NAD+ in the cytosol. Enoyl-[acyl-carrier-protein] reductase (NADH) (n-C6:0) (EC 2.3.1.-), encoded by WP_086952416.1.
- H+ + Hexanoyl-ACP (n-C6:0ACP) + Malonyl-[acyl-carrier protein] => 3-Oxooctanoyl-[acyl-carrier protein] + Acyl carrier protein + CO2 in the cytosol. 3-oxoacyl-[acyl-carrier-protein] synthase (n-C8:0) (EC 2.3.1.86), encoded by WP_086952414.1 or WP_086952419.1.
- 3-Oxooctanoyl-[acyl-carrier protein] + H+ + NADPH <=> (R)-3-Hydroxyoctanoyl-[acyl-carrier protein] + NADP+ in the cytosol. 3-oxoacyl-[acyl-carrier-protein] reductase (n-C8:0) (EC 2.3.1.86), encoded by WP_086951400.1 or WP_086952418.1.
- (R)-3-Hydroxyoctanoyl-[acyl-carrier protein] => H2O + Trans-Oct-2-enoyl-[acyl-carrier protein] in the cytosol. 3-hydroxyacyl-[acyl-carrier-protein] dehydratase (n-C8:0) (EC 4.2.1.59), encoded by WP_086952421.1.
- H+ + NADH + Trans-Oct-2-enoyl-[acyl-carrier protein] => NAD+ + Octanoyl-ACP (n-C8:0ACP) in the cytosol. Enoyl-[acyl-carrier-protein] reductase (NADH) (n-C8:0) (EC 2.3.1.-), encoded by WP_086952416.1.
- H+ + Malonyl-[acyl-carrier protein] + Octanoyl-ACP (n-C8:0ACP) => 3-Oxodecanoyl-[acyl-carrier protein] + Acyl carrier protein + CO2 in the cytosol. 3-oxoacyl-[acyl-carrier-protein] synthase (n-C10:0) (EC 2.3.1.86), encoded by WP_086952414.1 or WP_086952419.1.
- 3-Oxodecanoyl-[acyl-carrier protein] + H+ + NADPH <=> (R)-3-Hydroxydecanoyl-[acyl-carrier protein] + NADP+ in the cytosol. 3-oxoacyl-[acyl-carrier-protein] reductase (n-C10:0) (EC 2.3.1.86), encoded by WP_086951400.1 or WP_086952418.1.
- (R)-3-Hydroxydecanoyl-[acyl-carrier protein] => H2O + Trans-Dec-2-enoyl-[acyl-carrier protein] in the cytosol. 3-hydroxyacyl-[acyl-carrier-protein] dehydratase (n-C10:0) (EC 4.2.1.59), encoded by WP_086952421.1.
- H+ + NADH + Trans-Dec-2-enoyl-[acyl-carrier protein] => Decanoyl-ACP (n-C10:0ACP) + NAD+ in the cytosol. Enoyl-[acyl-carrier-protein] reductase (NADH) (n-C10:0) (EC 2.3.1.-), encoded by WP_086952416.1.
- Decanoyl-ACP (n-C10:0ACP) + H+ + Malonyl-[acyl-carrier protein] => 3-Oxododecanoyl-[acyl-carrier protein] + Acyl carrier protein + CO2 in the cytosol. 3-oxoacyl-[acyl-carrier-protein] synthase (n-C12:0) (EC 2.3.1.86), encoded by WP_086952414.1 or WP_086952419.1.
- 3-Oxododecanoyl-[acyl-carrier protein] + H+ + NADPH <=> (R)-3-Hydroxydodecanoyl-[acyl-carrier protein] + NADP+ in the cytosol. 3-oxoacyl-[acyl-carrier-protein] reductase (n-C12:0) (EC 2.3.1.86), encoded by WP_086951400.1 or WP_086952418.1.
- (R)-3-Hydroxydodecanoyl-[acyl-carrier protein] => H2O + Trans-Dodec-2-enoyl-[acyl-carrier protein] in the cytosol. 3-hydroxyacyl-[acyl-carrier-protein] dehydratase (n-C12:0) (EC 4.2.1.59), encoded by WP_086952421.1.
- H+ + NADH + Trans-Dodec-2-enoyl-[acyl-carrier protein] => Dodecanoyl-ACP (n-C12:0ACP) + NAD+ in the cytosol. Enoyl-[acyl-carrier-protein] reductase (NADH) (n-C12:0) (EC 2.3.1.-), encoded by WP_086952416.1.
- Dodecanoyl-ACP (n-C12:0ACP) + H+ + Malonyl-[acyl-carrier protein] => 3-Oxotetradecanoyl-[acyl-carrier protein] + Acyl carrier protein + CO2 in the cytosol. 3-oxoacyl-[acyl-carrier-protein] synthase (n-C14:0) (EC 2.3.1.86), encoded by WP_086952414.1 or WP_086952419.1.
- 3-Oxotetradecanoyl-[acyl-carrier protein] + H+ + NADPH <=> (R)-3-Hydroxytetradecanoyl-[acyl-carrier protein] + NADP+ in the cytosol. 3-oxoacyl-[acyl-carrier-protein] reductase (n-C14:0) (EC 2.3.1.86), encoded by WP_086951400.1 or WP_086952418.1.
- (R)-3-Hydroxytetradecanoyl-[acyl-carrier protein] => H2O + Trans-Tetradec-2-enoyl-[acyl-carrier protein] in the cytosol. 3-hydroxyacyl-[acyl-carrier-protein] dehydratase (n-C14:0) (EC 4.2.1.59), encoded by WP_086952421.1.
- H+ + NADH + Trans-Tetradec-2-enoyl-[acyl-carrier protein] => Myristoyl-ACP (n-C14:0ACP) + NAD+ in the cytosol. Enoyl-[acyl-carrier-protein] reductase (NADH) (n-C14:0) (EC 2.3.1.-), encoded by WP_086952416.1.
- H+ + Malonyl-[acyl-carrier protein] + Myristoyl-ACP (n-C14:0ACP) => 3-Oxohexadecanoyl-[acyl-carrier protein] + Acyl carrier protein + CO2 in the cytosol. 3-oxoacyl-[acyl-carrier-protein] synthase (n-C16:0) (EC 2.3.1.86), encoded by WP_086952414.1 or WP_086952419.1.
- 3-Oxohexadecanoyl-[acyl-carrier protein] + H+ + NADPH <=> R-3-hydroxypalmitoyl-[acyl-carrier protein] + NADP+ in the cytosol. 3-oxoacyl-[acyl-carrier-protein] reductase (n-C16:0) (EC 2.3.1.86), encoded by WP_086951400.1 or WP_086952418.1.
- R-3-hydroxypalmitoyl-[acyl-carrier protein] => H2O + Trans-Hexadec-2-enoyl-[acyl-carrier protein] in the cytosol. 3-hydroxyacyl-[acyl-carrier-protein] dehydratase (n-C16:0) (EC 4.2.1.59), encoded by WP_086952421.1.
- H+ + NADH + Trans-Hexadec-2-enoyl-[acyl-carrier protein] => NAD+ + Palmitoyl-ACP (n-C16:0ACP) in the cytosol. Enoyl-[acyl-carrier-protein] reductase (NADH) (n-C16:0) (EC 1.3.1.9), encoded by WP_086952416.1.
- H+ + Malonyl-[acyl-carrier protein] + Palmitoyl-ACP (n-C16:0ACP) => 3-Oxooctadecanoyl-[acyl-carrier protein] + Acyl carrier protein + CO2 in the cytosol. 3-oxoacyl-[acyl-carrier-protein] synthase (n-C18:0) (EC 2.3.1.41), encoded by WP_086952414.1 or WP_086952419.1.
- 3-Oxooctadecanoyl-[acyl-carrier protein] + H+ + NADPH <=> (R)-3-Hydroxyoctadecanoyl-[acyl-carrier protein] + NADP+ in the cytosol. 3-oxoacyl-[acyl-carrier-protein] reductase (n-C18:0) (EC 1.1.1.100), encoded by WP_086951400.1 or WP_086952418.1.
- (R)-3-Hydroxyoctadecanoyl-[acyl-carrier protein] => H2O + Trans-octadec-2-enoyl-[acyl-carrier protein] in the cytosol. 3-hydroxyacyl-[acyl-carrier-protein] dehydratase (n-C18:0) (EC 4.2.1.61), encoded by WP_086952421.1.
- H+ + NADH + Trans-octadec-2-enoyl-[acyl-carrier protein] => NAD+ + Octadecanoyl-ACP (n-C18:0ACP) in the cytosol. Enoyl-[acyl-carrier-protein] reductase (NADH) (n-C18:0) (EC 1.3.1.9), encoded by WP_086952416.1.
- Acyl carrier protein + ATP + Tetradecanoate (n-C14:0) => AMP + Myristoyl-ACP (n-C14:0ACP) + Diphosphate in the cytosol. Acyl-[acyl-carrier-protein] synthetase (n-C14:0) (EC 6.2.1.20), no gene assigned.
- Acyl carrier protein + ATP + Tetradecenoate (n-C14:1) => AMP + Diphosphate + Cis-tetradec-7-enoyl-[acyl-carrier protein] (n-C14:1) in the cytosol. Acyl-[acyl-carrier-protein] synthetase  (n-C14:1) (EC 6.2.1.20), no gene assigned.
- H+ + Malonyl-[acyl-carrier protein] + Cis-tetradec-7-enoyl-[acyl-carrier protein] (n-C14:1) => 3-oxo-cis-palm-9-eoyl-[acyl-carrier protein] + Acyl carrier protein + CO2 in the cytosol. 3-oxoacyl-[acyl-carrier-protein] synthase (n-C16:1) (EC 2.3.1.41), encoded by WP_086952414.1 or WP_086952419.1.
- 3-oxo-cis-palm-9-eoyl-[acyl-carrier protein] + H+ + NADPH => (R)-3-hydroxy-cis-palm-9-eoyl-[acyl-carrier protein] + NADP+ in the cytosol. 3-oxoacyl-[acyl-carrier-protein] reductase (n-C16:1) (EC 1.1.1.100), encoded by WP_086951400.1 or WP_086952418.1.
- (R)-3-hydroxy-cis-palm-9-eoyl-[acyl-carrier protein] => H2O + Trans-3-cis-9-palmitoleoyl-[acyl-carrier protein] in the cytosol. 3-hydroxyacyl-[acyl-carrier-protein] dehydratase (n-C16:1) (EC 4.2.1.61), encoded by WP_086952421.1.
- H+ + NADH + Trans-3-cis-9-palmitoleoyl-[acyl-carrier protein] => Cis-hexadec-9-enoyl-[acyl-carrier protein] (n-C16:1) + NAD+ in the cytosol. Enoyl-[acyl-carrier-protein] reductase (NADH) (n-C16:1) (EC 1.3.1.9), encoded by WP_086952416.1.
- H+ + Cis-hexadec-9-enoyl-[acyl-carrier protein] (n-C16:1) + Malonyl-[acyl-carrier protein] => 3-oxo-cis-vacc-11-enoyl-[acyl-carrier protein] + Acyl carrier protein + CO2 in the cytosol. 3-oxoacyl-[acyl-carrier-protein] synthase (n-C18:1) (EC 2.3.1.179), encoded by WP_086952414.1 or WP_086952419.1.
- 3-oxo-cis-vacc-11-enoyl-[acyl-carrier protein] + H+ + NADPH => (R)-3-hydroxy-cis-vacc-11-enoyl-[acyl-carrier protein] + NADP+ in the cytosol. 3-oxoacyl-[acyl-carrier-protein] reductase (n-C18:1) (EC 1.1.1.100), encoded by WP_086951400.1 or WP_086952418.1.
- (R)-3-hydroxy-cis-vacc-11-enoyl-[acyl-carrier protein] => H2O + Trans-3-cis-11-vacceoyl-[acyl-carrier protein] in the cytosol. 3-hydroxyacyl-[acyl-carrier-protein] dehydratase (n-C18:1) (EC 4.2.1.61), encoded by WP_086952421.1.
- H+ + NADH + Trans-3-cis-11-vacceoyl-[acyl-carrier protein] => NAD+ + Cis-octadec-11-enoyl-[acyl-carrier protein] (n-C18:1) in the cytosol. Enoyl-[acyl-carrier-protein] reductase (NADH) (n-C18:1) (EC 1.3.1.9), encoded by WP_086952416.1.
- Acyl carrier protein + ATP + Hexadecanoate (n-C16:0) => AMP + Palmitoyl-ACP (n-C16:0ACP) + Diphosphate in the cytosol. Acyl-[acyl-carrier-protein] synthetase  (n-C16:0) (EC 6.2.1.20), no gene assigned.
- Acyl carrier protein + ATP + Hexadecenoate (n-C16:1) => AMP + Cis-hexadec-9-enoyl-[acyl-carrier protein] (n-C16:1) + Diphosphate in the cytosol. Acyl-[acyl-carrier-protein] synthetase  (n-C16:1), no gene assigned.
- Acyl carrier protein + ATP + Octadecenoate (n-C18:1) => AMP + Cis-octadec-11-enoyl-[acyl-carrier protein] (n-C18:1) + Diphosphate in the cytosol. Acyl-[acyl-carrier-protein] synthetase  (n-C18:1), no gene assigned.
- Acyl carrier protein + ATP + Octadecanoate (n-C18:0) => AMP + Octadecanoyl-ACP (n-C18:0ACP) + Diphosphate in the cytosol. Acyl-[acyl-carrier-protein] synthetase  (n-C18:0) (EC 6.2.1.20), no gene assigned.
- Acyl carrier protein + ATP + Dodecanoate (n-C12:0) => AMP + Dodecanoyl-ACP (n-C12:0ACP) + Diphosphate in the cytosol. Acyl-[acyl-carrier-protein] synthetase  (n-C12:0) (EC 6.2.1.), no gene assigned.
- Trans-Dec-2-enoyl-[acyl-carrier protein] <=> Cis-dec-3-enoyl-[acyl-carrier protein] (n-C10:1) in the cytosol. Trans-2-decenoyl-ACP isomerase, no gene assigned.
- Cis-dec-3-enoyl-[acyl-carrier protein] (n-C10:1) + H+ + Malonyl-[acyl-carrier protein] => 3-oxo-cis-dodec-5-enoyl-[acyl-carrier protein] + Acyl carrier protein + CO2 in the cytosol. 3-oxoacyl-[acyl-carrier-protein] synthase (n-C12:1) (EC 2.3.1.41), encoded by WP_086952414.1 or WP_086952419.1.
- 3-oxo-cis-dodec-5-enoyl-[acyl-carrier protein] + H+ + NADPH => (R)-3-hydroxy-cis-dodec-5-enoyl-[acyl-carrier protein] + NADP+ in the cytosol. 3-oxoacyl-[acyl-carrier-protein] reductase (n-C12:1) (EC 1.1.1.100), encoded by WP_086951400.1 or WP_086952418.1.
- (R)-3-hydroxy-cis-dodec-5-enoyl-[acyl-carrier protein] => H2O + Trans-3-cis-5-dodecenoyl-[acyl-carrier protein] in the cytosol. 3-hydroxyacyl-[acyl-carrier-protein] dehydratase (n-C12:1) (EC 4.2.1.61), encoded by WP_086952421.1.
- H+ + NADH + Trans-3-cis-5-dodecenoyl-[acyl-carrier protein] => Cis-dodec-5-enoyl-[acyl-carrier protein] (n-C12:1) + NAD+ in the cytosol. Enoyl-[acyl-carrier-protein] reductase (NADH) (n-C12:1) (EC 1.3.1.9), encoded by WP_086952416.1.
- Cis-dodec-5-enoyl-[acyl-carrier protein] (n-C12:1) + H+ + Malonyl-[acyl-carrier protein] => 3-oxo-cis-myristol-7-eoyl-[acyl-carrier protein] + Acyl carrier protein + CO2 in the cytosol. 3-oxoacyl-[acyl-carrier-protein] synthase (n-C14:1) (EC 2.3.1.41), encoded by WP_086952414.1 or WP_086952419.1.
- 3-oxo-cis-myristol-7-eoyl-[acyl-carrier protein] + H+ + NADPH => (R)-3-hydroxy-cis-myristol-7-eoyl-[acyl-carrier protein] + NADP+ in the cytosol. 3-oxoacyl-[acyl-carrier-protein] reductase (n-C14:1) (EC 1.1.1.100), encoded by WP_086951400.1 or WP_086952418.1.
- (R)-3-hydroxy-cis-myristol-7-eoyl-[acyl-carrier protein] => H2O + Trans-3-cis-7-myristoleoyl-[acyl-carrier protein] in the cytosol. 3-hydroxyacyl-[acyl-carrier-protein] dehydratase (n-C14:1) (EC 4.2.1.61), encoded by WP_086952421.1.
- H+ + NADH + Trans-3-cis-7-myristoleoyl-[acyl-carrier protein] => NAD+ + Cis-tetradec-7-enoyl-[acyl-carrier protein] (n-C14:1) in the cytosol. Enoyl-[acyl-carrier-protein] reductase (NADH) (n-C14:1) (EC 1.3.1.9), encoded by WP_086952416.1.
- 2 D-Alanine + ATP <=> ADP + D-Alanyl-D-alanine + H+ + Phosphate in the cytosol. D-alanine-D-alanine ligase (reversible) (EC 6.3.2.4), encoded by WP_086951279.1 or WP_086951294.1.
- D-Alanyl-D-alanine + ATP + UDP-N-acetylmuramoyl-L-alanyl-D-gamma-glutamyl-meso-2,6-diaminopimelate => ADP + H+ + Phosphate + UDP-N-acetylmuramoyl-L-alanyl-D-glutamyl-meso-2,6-diaminopimeloyl-D-alanyl-D-alanine in the cytosol. UDP-N-acetylmuramoyl-L-alanyl-D-glutamyl-meso-2,6-diaminopimeloyl-D-alanyl-D-alanine synthetase (EC 6.3.2.10), encoded by WP_086951322.1.
- Undecaprenyl phosphate + UDP-N-acetylmuramoyl-L-alanyl-D-glutamyl-meso-2,6-diaminopimeloyl-D-alanyl-D-alanine => Undecaprenyl-diphospho-N-acetylmuramoyl-L-alanyl-D-glutamyl-meso-2,6-diaminopimeloyl-D-alanyl-D-alanine + UMP in the cytosol. Phospho-N-acetylmuramoyl-pentapeptide-transferase (meso-2,6-diaminopimelate) (EC 2.7.8.13), encoded by WP_086951002.1.
- UDP-N-acetyl-D-glucosamine + Undecaprenyl-diphospho-N-acetylmuramoyl-L-alanyl-D-glutamyl-meso-2,6-diaminopimeloyl-D-alanyl-D-alanine => H+ + Undecaprenyl-diphospho-N-acetylmuramoyl-(N-acetylglucosamine)-L-ala-D-glu-meso-2,6-diaminopimeloyl-D-ala-D-ala + UDP in the cytosol. UDP-N-acetylglucosamine-N-acetylmuramyl-(pentapeptide)pyrophosphoryl-undecaprenol N-acetylglucosamine transferase (EC 2.4.1.227), encoded by WP_086951000.1 or WP_086951797.1.
- Undecaprenyl-diphospho-N-acetylmuramoyl-(N-acetylglucosamine)-L-ala-D-glu-meso-2,6-diaminopimeloyl-D-ala-D-ala [cytosol] <=> Undecaprenyl-diphospho-N-acetylmuramoyl-(N-acetylglucosamine)-L-ala-D-glu-meso-2,6-diaminopimeloyl-D-ala-D-ala [extracellular space]. PBP substrate translocator, no gene assigned.
- Two linked disacharide pentapeptide murein units (uncrosslinked, middle of chain) + Undecaprenyl-diphospho-N-acetylmuramoyl-(N-acetylglucosamine)-L-ala-D-glu-meso-2,6-diaminopimeloyl-D-ala-D-ala => H+ + Three linked disacharide pentapeptide murein units (uncrosslinked, middle of chain) + Undecaprenyl diphosphate in the extracellular space. Murein polymerizing transglycosylase 2 (three linked units), encoded by WP_086951286.1.
- Three linked disacharide pentapeptide murein units (uncrosslinked, middle of chain) => 2 D-Alanine + Three disacharide linked murein units (pentapeptide crosslinked tetrapeptide (A2pm->D-ala) tetrapeptide corsslinked tetrapeptide (A2pm->D-ala)) (middle of chain) in the extracellular space. Murein crosslinking transpeptidase 1A:(A2pm->D-ala) (periplasm), encoded by WP_086951286.1.
- H2O + Three disacharide linked murein units (pentapeptide crosslinked tetrapeptide (A2pm->D-ala) tetrapeptide corsslinked tetrapeptide (A2pm->D-ala)) (middle of chain) => D-Alanine + Three disacharide linked murein units (tetrapeptide crosslinked tetrapeptide (A2pm->D-ala) & tetrapeptide corsslinked tetrapeptide (A2pm->D-ala)) (middle of chain) in the extracellular space. Murein D,D-carboxypeptidase (murein5px4px4p) (periplasm) (EC 3.4.16.4), encoded by WP_086951642.1 or WP_086952585.1.
- H2O + Undecaprenyl diphosphate => H+ + Phosphate + Undecaprenyl phosphate in the extracellular space. Undecaprenyl-diphosphatase (periplasm), encoded by WP_086952316.1.
- 2 Undecaprenyl-diphospho-N-acetylmuramoyl-(N-acetylglucosamine)-L-ala-D-glu-meso-2,6-diaminopimeloyl-D-ala-D-ala => 2 H+ + Two linked disacharide pentapeptide murein units (uncrosslinked, middle of chain) + 2 Undecaprenyl diphosphate in the extracellular space. Murein polymerizing transglycosylase, encoded by WP_086951286.1.
- Two linked disacharide pentapeptide murein units (uncrosslinked, middle of chain) => D-Alanine + Two disacharide linked murein units, pentapeptide crosslinked tetrapeptide (A2pm->D-ala) (middle of chain) in the extracellular space. Murein crosslinking transpeptidase 1A:(A2pm->D-ala) (periplasm), encoded by WP_086951286.1.
- H2O + Two disacharide linked murein units, pentapeptide crosslinked tetrapeptide (A2pm->D-ala) (middle of chain) => D-Alanine + Two disacharide linked murein units, tetrapeptide corsslinked tetrapeptide (A2pm->D-ala) (middle of chain) in the extracellular space. Murein D,D-carboxypeptidase (murein5px4p) (periplasm) (EC 3.4.16.4), encoded by WP_086951642.1 or WP_086952585.1.
- Two linked disacharide pentapeptide murein units (uncrosslinked, middle of chain) => D-Alanyl-D-alanine + Two disacharide linked murein units, pentapeptide corsslinked tripeptide (A2pm->A2pm) (middle of chain) in the extracellular space. Murein crosslinking transpeptidase 1B:(A2pm->A2pm) (periplasm), encoded by WP_086951286.1.
- H2O + Two linked disacharide pentapeptide murein units (uncrosslinked, middle of chain) => D-Alanine + Two linked disacharide pentapeptide and tetrapeptide murein units (uncrosslinked, middle of chain) in the extracellular space. Murein D,D-carboxypeptidase (murein5p5p) (periplasm) (EC 3.4.16.4), encoded by WP_086951642.1 or WP_086952585.1.
- H2O + Two linked disacharide pentapeptide and tetrapeptide murein units (uncrosslinked, middle of chain) => D-Alanine + Two linked disacharide tetrapeptide murein units (uncrosslinked, middle of chain) in the extracellular space. Murein D,D-carboxypeptidase (murein5p4p) (periplasm) (EC 3.4.16.4), encoded by WP_086951642.1 or WP_086952585.1.
- Ethanolamine => Acetaldehyde + Ammonium in the cytosol. Ethanolamine ammonia-lyase (EC 4.3.1.7), encoded by WP_086951831.1 and WP_086951832.1.
- ATP [cytosol] + CoA [cytosol] + Dodecanoate (n-C12:0) [periplasm] + H+ [periplasm] => AMP [cytosol] + Dodecanoyl-CoA (n-C12:0CoA) [cytosol] + H+ [cytosol] + Diphosphate [cytosol]. Fatty-acid-CoA ligase (dodecanoate transport via vectoral Co-A coupling), encoded by WP_086952197.1.
- Dodecanoyl-CoA (n-C12:0CoA) + H2O => CoA + Dodecanoate (n-C12:0) + H+ in the cytosol. Fatty-acid-CoA thioesterase (dodecanoate) (EC 3.1.2.2), no gene assigned.
- ATP [cytosol] + CoA [cytosol] + H+ [periplasm] + Tetradecanoate (n-C14:0) [periplasm] => AMP [cytosol] + H+ [cytosol] + Diphosphate [cytosol] + Tetradecanoyl-CoA (n-C14:0CoA) [cytosol]. Fatty-acid-CoA ligase (tetradecanoate transport via vectoral Co-A coupling), encoded by WP_086952197.1.
- H2O + Tetradecanoyl-CoA (n-C14:0CoA) => CoA + H+ + Tetradecanoate (n-C14:0) in the cytosol. Fatty-acid-CoA thioesterase (tetradecanoate) (EC 3.1.2.2), encoded by WP_086950797.1.
- ATP [cytosol] + CoA [cytosol] + H+ [periplasm] + Tetradecenoate (n-C14:1) [periplasm] => AMP [cytosol] + H+ [cytosol] + Diphosphate [cytosol] + Tetradecenoyl-CoA (n-C14:1CoA) [cytosol]. Fatty-acid-CoA ligase (tetradecenoate transport via vectoral Co-A coupling), encoded by WP_086952197.1.
- H2O + Tetradecenoyl-CoA (n-C14:1CoA) => CoA + H+ + Tetradecenoate (n-C14:1) in the cytosol. Fatty-acid-CoA thioesterase (tetradecenoate), no gene assigned.
- ATP [cytosol] + CoA [cytosol] + H+ [periplasm] + Hexadecanoate (n-C16:0) [periplasm] => AMP [cytosol] + H+ [cytosol] + Palmitoyl-CoA (n-C16:0CoA) [cytosol] + Diphosphate [cytosol]. Fatty-acid-CoA ligase (hexadecanoate transport via vectoral Co-A coupling), encoded by WP_086952197.1.
- H2O + Palmitoyl-CoA (n-C16:0CoA) => CoA + H+ + Hexadecanoate (n-C16:0) in the cytosol. Fatty-acid-CoA thioesterase (hexadecanoate) (EC 3.1.2.22), encoded by WP_086950797.1.
- ATP [cytosol] + CoA [cytosol] + H+ [periplasm] + Hexadecenoate (n-C16:1) [periplasm] => AMP [cytosol] + H+ [cytosol] + Hexadecenoyl-CoA (n-C16:1CoA) [cytosol] + Diphosphate [cytosol]. Fatty-acid-CoA ligase (hexadecenoate transport via vectoral Co-A coupling), encoded by WP_086952197.1.
- H2O + Hexadecenoyl-CoA (n-C16:1CoA) => CoA + H+ + Hexadecenoate (n-C16:1) in the cytosol. Fatty-acid-CoA thioesterase (hexadecenoate), encoded by WP_086950797.1.
- ATP [cytosol] + CoA [cytosol] + H+ [periplasm] + Octadecanoate (n-C18:0) [periplasm] => AMP [cytosol] + H+ [cytosol] + Diphosphate [cytosol] + Stearoyl-CoA (n-C18:0CoA) [cytosol]. Fatty-acid-CoA ligase (octadecanoate transport via vectoral Co-A coupling), encoded by WP_086952197.1.
- H2O + Stearoyl-CoA (n-C18:0CoA) => CoA + H+ + Octadecanoate (n-C18:0) in the cytosol. Fatty-acid-CoA thioesterase (octadecanoate) (EC 3.1.2.2), no gene assigned.
- ATP [cytosol] + CoA [cytosol] + H+ [periplasm] + Octadecenoate (n-C18:1) [periplasm] => AMP [cytosol] + H+ [cytosol] + Octadecenoyl-CoA (n-C18:1CoA) [cytosol] + Diphosphate [cytosol]. Fatty-acid-CoA ligase (octadecenoate transport via vectoral Co-A coupling), encoded by WP_086952197.1.
- H2O + Octadecenoyl-CoA (n-C18:1CoA) => CoA + H+ + Octadecenoate (n-C18:1) in the cytosol. Fatty-acid-CoA thioesterase (octadecenoate), no gene assigned.
- ATP [cytosol] + CoA [cytosol] + H+ [periplasm] + Hexanoate (n-C6:0) [periplasm] => AMP [cytosol] + H+ [cytosol] + Hexanoyl-CoA (n-C6:0CoA) [cytosol] + Diphosphate [cytosol]. Fatty-acid-CoA ligase (hexanoate transport via vectoral Co-A coupling), encoded by WP_086952197.1.
- H2O + Hexanoyl-CoA (n-C6:0CoA) => CoA + H+ + Hexanoate (n-C6:0) in the cytosol. Fatty-acid-CoA thioesterase (hexanoate), no gene assigned.
- Acetyl-CoA + D-Glucosamine 1-phosphate => N-Acetyl-D-glucosamine 1-phosphate + CoA + H+ in the cytosol. Glucosamine-1-phosphate N-acetyltransferase (EC 2.3.1.157), encoded by WP_086950664.1.
- N-Acetyl-D-glucosamine 1-phosphate + H+ + UTP => Diphosphate + UDP-N-acetyl-D-glucosamine in the cytosol. UDP-N-acetylglucosamine diphosphorylase (EC 2.7.7.23), encoded by WP_086950664.1.
- Phosphoenolpyruvate + UDP-N-acetyl-D-glucosamine => Phosphate + UDP-N-acetyl-3-O-(1-carboxyvinyl)-D-glucosamine in the cytosol. UDP-N-acetylglucosamine 1-carboxyvinyltransferase (EC 2.5.1.7), encoded by WP_086952039.1 or WP_086952130.1.
- H+ + NADPH + UDP-N-acetyl-3-O-(1-carboxyvinyl)-D-glucosamine => NADP+ + UDP-N-acetylmuramate in the cytosol. UDP-N-acetylenolpyruvoylglucosamine reductase (EC 1.3.1.98), encoded by WP_086950680.1.
- L-Alanine + ATP + UDP-N-acetylmuramate => ADP + H+ + Phosphate + UDP-N-acetylmuramoyl-L-alanine in the cytosol. UDP-N-acetylmuramoyl-L-alanine synthetase (EC 6.3.2.8), encoded by WP_086951505.1.
- ATP + D-Glutamate + UDP-N-acetylmuramoyl-L-alanine => ADP + H+ + Phosphate + UDP-N-acetylmuramoyl-L-alanyl-D-glutamate in the cytosol. UDP-N-acetylmuramoyl-L-alanyl-D-glutamate synthetase (EC 6.3.2.9), encoded by WP_086951001.1.
- Meso-2,6-Diaminoheptanedioate + ATP + UDP-N-acetylmuramoyl-L-alanyl-D-glutamate => ADP + H+ + Phosphate + UDP-N-acetylmuramoyl-L-alanyl-D-gamma-glutamyl-meso-2,6-diaminopimelate in the cytosol. UDP-N-acetylmuramoyl-L-alanyl-D-glutamyl-meso-2,6-diaminopimelate synthetase (EC 6.3.2.13), encoded by WP_086951411.1 or WP_086952803.1.
- D-Glucose 1-phosphate + H+ + UTP => Diphosphate + UDPglucose in the cytosol. UTP-glucose-1-phosphate uridylyltransferase (irreversible) (EC 2.7.7.9), encoded by WP_086952102.1.
- H2O + 2 NAD+ + UDPglucose => 3 H+ + 2 NADH + UDP-D-glucuronate in the cytosol. UDPglucose 6-dehydrogenase (EC 1.1.1.22), encoded by WP_086950883.1.
- D-Fructose 6-phosphate + L-Glutamine => D-Glucosamine 6-phosphate + L-Glutamate in the cytosol. Glutamine-fructose-6-phosphate transaminase (EC 2.6.1.16), encoded by WP_086951580.1.
- D-Glucosamine 1-phosphate <=> D-Glucosamine 6-phosphate in the cytosol. Phosphoglucosamine mutase (EC 5.4.2.10), encoded by WP_086952305.1.
- D-Glutamate <=> L-Glutamate in the cytosol. Glutamate racemase (EC 5.1.1.3), encoded by WP_086950349.1 or WP_086952375.1.
- H2O + Two linked disacharide pentapeptide and tripeptide murein units (uncrosslinked, middle of chain) => D-Alanine + Two linked disacharide tetrapeptide and tripeptide murein units (uncrosslinked, middle of chain) in the extracellular space. Murein D,D-carboxypeptidase (murein5p3p) (periplasm) (EC 3.4.16.4), encoded by WP_086951642.1 or WP_086952585.1.
- H2O + 1D-myo-Inositol 1-phosphate => Myo-Inositol + Phosphate in the cytosol. Myo-inositol 1-phosphatase (EC 3.1.3.25), encoded by WP_086951525.1.
- H2O + Undecaprenyl diphosphate => H+ + Phosphate + Undecaprenyl phosphate in the cytosol. Undecaprenyl-diphosphatase, encoded by WP_086952316.1.

Subsystem: Cell Envelope Biosynthesis